One subsystem of Model Exported from COBRA Toolbox (emilpaulitz/PCM), a genome-scale metabolic model of Arabidopsis thaliana: 4 reactions and 8 genes.

reaction | equation | compartment | EC | gene rule | PMID
protoporphyrinogen-IX:oxygen oxidoreductase | 3 O2, oxygen + Protoporphyrinogen_IX -> 3 Hydrogen peroxide + Protoporphyrin | chloroplast | 1.3.3.4 | LOC4327918 or LOC4336237 | -
protoheme ferro-lyase (protoporphyrin-forming) | Protoporphyrin + Fe2+ <-> 2 H+, proton + Heme | chloroplast | 4.98.1.1 | FC1 or FC2 | -
uroporphyrinogen III decarboxylase d0 | 4 H+, proton + Uroporphyrinogen_III -> 4 CO2, carbon dioxide + Coproporphyrinogen_III | chloroplast | 4.1.1.37 | LOC4326635 or LOC4332771 or lcl_NC_029258.1_prot_XP_015630467.1_2264 | -
coproporphyrinogen III oxidase d0 | O2, oxygen + 2 H+, proton + Coproporphyrinogen_III -> 2 H2O, water + 2 CO2, carbon dioxide + Protoporphyrinogen_IX | chloroplast | 1.3.3.3 | LOC4336951 | -

Genes: LOC4327918, LOC4336237, LOC4326635, LOC4332771, lcl_NC_029258.1_prot_XP_015630467.1_2264, LOC4336951, FC1, FC2

Subsystem: MetaCyc:heme b biosynthesis I (aerobic)